A KEGG organism pathway
Organism: Corynebacterium diphtheriae HC04 (Prokaryotes > Bacteria > Actinomycetota > Corynebacterium)
Projected from a reference pathway through KEGG orthologs, so not all of it need apply to this organism.

Genes
- nth (CDHC04_0220): endonuclease III [K10773; EC 3.2.2.-, 4.2.99.18]
- ung (CDHC04_1050): uracil-DNA glycosylase [K03648; EC 3.2.2.27]
- mutY (CDHC04_1849): A/G-specific adenine glycosylase [K03575; EC 3.2.2.31]
- mutM (CDHC04_1456): formamidopyrimidine-DNA glycosylase [K10563; EC 3.2.2.23, 4.2.99.18]
- CDHC04_2211: putative DNA repair glycosylase [K10563; EC 3.2.2.23, 4.2.99.18]
- CDHC04_0750: putative endonuclease [K05522; EC 3.2.2.-, 4.2.99.18]
- tagA (CDHC04_0099): DNA-3-methyladenine glycosidase I [K01246; EC 3.2.2.20]
- mug (CDHC04_0749): TDG/mug DNA glycosylase family protein [K03649; EC 3.2.2.28]
- exoA (CDHC04_0540): putative exodeoxyribonuclease [K01142; EC 3.1.11.2]
- xthA (CDHC04_1968): exodeoxyribonuclease III [K01142; EC 3.1.11.2]
- polA (CDHC04_1061): DNA polymerase I [K02335; EC 2.7.7.7]
- lig (CDHC04_0993): DNA ligase [K01972; EC 6.5.1.2]

Name of this pathway: Base excision repair - Corynebacterium diphtheriae HC04
KEGG pathway cda03410
Class: Genetic Information Processing > Replication and repair
